Peptide metabolism in Holdemania filiformis
Subsystem of Holdemania_filiformis_VPI_J1_31B_1_DSM_12042 (opencobra/cobratoolbox), a genome-scale metabolic model of Holdemania filiformis. It holds 18 reactions and 5 genes.

- H2O + L-alanyl-L-aspartate <=> L-aspartate(1-) + L-alanine in the cytosol. Hydrolysis of L-alanyl-L-aspartate, encoded by 545696.5.peg.1170 or 545696.5.peg.1615 or 545696.5.peg.1909 or 545696.5.peg.3181 or 545696.5.peg.3419.
- H2O + L-alanyl-L-glutamine <=> L-alanine + L-glutamine in the cytosol. Hydrolysis of L-alanyl-L-glutamine, encoded by 545696.5.peg.1170 or 545696.5.peg.1615 or 545696.5.peg.1909 or 545696.5.peg.3181 or 545696.5.peg.3419.
- H2O + L-alanyl-L-glutamate <=> L-glutamate(1-) + L-alanine in the cytosol. Hydrolysis of L-alanyl-L-glutamate, encoded by 545696.5.peg.1170 or 545696.5.peg.1615 or 545696.5.peg.1909 or 545696.5.peg.3181 or 545696.5.peg.3419.
- H2O + L-alanylglycine <=> Glycine + L-alanine in the cytosol. Hydrolysis of L-alanylglycine, encoded by 545696.5.peg.1170 or 545696.5.peg.1615 or 545696.5.peg.1909 or 545696.5.peg.3181 or 545696.5.peg.3419.
- H2O + L-alanyl-L-histidine <=> L-alanine + L-histidine in the cytosol. Hydrolysis of L-alanyl-L-histidine, encoded by 545696.5.peg.1170 or 545696.5.peg.1615 or 545696.5.peg.1909 or 545696.5.peg.3181 or 545696.5.peg.3419.
- H2O + L-alanyl-L-leucine <=> L-alanine + L-leucine in the cytosol. Hydrolysis of L-alanyl-L-leucine, encoded by 545696.5.peg.1170 or 545696.5.peg.1615 or 545696.5.peg.1909 or 545696.5.peg.3181 or 545696.5.peg.3419.
- H2O + L-alanyl-L-threonine <=> L-alanine + L-threonine in the cytosol. Hydrolysis of L-alanyl-L-threonine, encoded by 545696.5.peg.1170 or 545696.5.peg.1615 or 545696.5.peg.1909 or 545696.5.peg.3181 or 545696.5.peg.3419.
- H2O + L-methionyl-L-alanine <=> L-alanine + L-methionine in the cytosol. Hydrolysis of L-methionyl-L-alanine, encoded by 545696.5.peg.1170 or 545696.5.peg.1615 or 545696.5.peg.1909 or 545696.5.peg.3181 or 545696.5.peg.3419.
- H2O + Glycyl-L-methionine <=> Glycine + L-methionine in the cytosol. Hydrolysis of Glycyl-L-methionine, encoded by 545696.5.peg.1170 or 545696.5.peg.1615 or 545696.5.peg.1909 or 545696.5.peg.3181 or 545696.5.peg.3419.
- H2O + Glycyl-L-asparagine <=> Glycine + L-asparagine in the cytosol. Hydrolysis of Glycyl-L-asparagine, encoded by 545696.5.peg.1170 or 545696.5.peg.1615 or 545696.5.peg.1909 or 545696.5.peg.3181 or 545696.5.peg.3419.
- H2O + Glycyl-L-aspartate <=> Glycine + L-aspartate(1-) in the cytosol. Hydrolysis of Glycyl-L-aspartate, encoded by 545696.5.peg.1170 or 545696.5.peg.1615 or 545696.5.peg.1909 or 545696.5.peg.3181 or 545696.5.peg.3419.
- H2O + Glycyl-L-glutamine <=> Glycine + L-glutamine in the cytosol. Hydrolysis of Glycyl-L-glutamine, encoded by 545696.5.peg.1170 or 545696.5.peg.1615 or 545696.5.peg.1909 or 545696.5.peg.3181 or 545696.5.peg.3419.
- H2O + Glycyl-L-glutamate <=> L-glutamate(1-) + Glycine in the cytosol. Hydrolysis of Glycyl-L-glutamate, encoded by 545696.5.peg.1170 or 545696.5.peg.1615 or 545696.5.peg.1909 or 545696.5.peg.3181 or 545696.5.peg.3419.
- H2O + Glycylleucine <=> Glycine + L-leucine in the cytosol. hydrolysis of Glycylleucine in the small intestine for cellular uptake (EC 3.4.11.2), encoded by 545696.5.peg.1170 or 545696.5.peg.1615 or 545696.5.peg.1909 or 545696.5.peg.3181 or 545696.5.peg.3419.
- H2O + Glycylphenylalanine <=> Glycine + L-phenylalanine in the cytosol. hydrolysis of glycylphenylalanine (EC 3.4.11.2, 3.4.13), encoded by 545696.5.peg.1170 or 545696.5.peg.1615 or 545696.5.peg.1909 or 545696.5.peg.3181 or 545696.5.peg.3419.
- H2O + Glycylproline <=> Glycine + L-proline in the cytosol. hydrolysis of Prolylglycine in the small intestine for cellular uptake (EC 3.4.13.18), encoded by 545696.5.peg.1170 or 545696.5.peg.1615 or 545696.5.peg.1909 or 545696.5.peg.3181 or 545696.5.peg.3419.
- H2O + Glycyl-L-tyrosine <=> Glycine + L-tyrosine in the cytosol. Hydrolysis of Glycyl-L-tyrosine, encoded by 545696.5.peg.1170 or 545696.5.peg.1615 or 545696.5.peg.1909 or 545696.5.peg.3181 or 545696.5.peg.3419.
- H2O + Gly-Cys => Glycine + L-cysteine in the cytosol. Gly-Cys aminopeptidase, encoded by 545696.5.peg.1170 or 545696.5.peg.1615 or 545696.5.peg.1909 or 545696.5.peg.3181 or 545696.5.peg.3419.